One subsystem of AGORA 1.03 Escherichia sp. 4_1_40B, a genome-scale metabolic model of Escherichia sp. 4_1_40B: 24 reactions and 36 genes.

1. acetaldehyde dehydrogenase (acetylating), EC 1.2.1.10
   acetaldehyde + Coenzyme A + Nicotinamide adenine dinucleotide <=> Acetyl-CoA + proton + Nicotinamide adenine dinucleotide - reduced  (cytosol)
   Genes: 457401.3.peg.808

2. Acetyl-CoA:carbon-dioxide ligase (ADP-forming)
   Acetyl-CoA + Carboxybiotin-carboxyl-carrier protein => Holocarboxylase (biotin covalent bound to Lys residue of apoC) + Malonyl-CoA  (cytosol)
   Genes: 457401.3.peg.1559 and 457401.3.peg.3690

3. Pyruvate-flavodoxin oxidoreductase (EC 1.2.7.-)
   Acetyl-CoA + carbon dioxide + Reduced ferredoxin <=> Coenzyme A + Oxidized ferredoxin + proton + pyruvate  (cytosol)
   Genes: 457401.3.peg.660

4. D-Lactate Dehydrogenase, EC 1.1.1.28
   (R)-lactate + Nicotinamide adenine dinucleotide <=> proton + Nicotinamide adenine dinucleotide - reduced + pyruvate  (cytosol)
   Genes: 457401.3.peg.2021 or 457401.3.peg.657

5. pyruvate formate lyase, EC 2.3.1.54
   Coenzyme A + pyruvate => Acetyl-CoA + Formate  (cytosol)
   Genes: (457401.3.peg.1295 and 457401.3.peg.1296) or (457401.3.peg.1694 and 457401.3.peg.1695) or 457401.3.peg.3075 or (457401.3.peg.4441 and 457401.3.peg.4442) or 457401.3.peg.9

6. phosphotransacetylase, EC 2.3.1.8
   Acetyl-CoA + hydrogenphosphate <=> Acetyl phosphate + Coenzyme A  (cytosol)
   Genes: 457401.3.peg.1578

7. acetate kinase, EC 2.7.2.1, 2.7.2.15
   acetate + ATP <=> Acetyl phosphate + ADP  (cytosol)
   Genes: 457401.3.peg.1579 or 457401.3.peg.3074

8. acylphosphatase (2), EC 3.6.1.7
   Acetyl phosphate + Water => acetate + proton + hydrogenphosphate  (cytosol)
   Genes: 457401.3.peg.1225

9. Formate-hydrogen lyase
   Formate + proton => carbon dioxide + Hydrogen  (cytosol)

10. pyruvate oxidase
   Water + pyruvate + Ubiquinone-8 => acetate + carbon dioxide + Ubiquinol-8  (cytosol)
   Genes: 457401.3.peg.1409

11. 2-Oxogluterate synthase
   carbon dioxide + Nicotinamide adenine dinucleotide - reduced + Succinyl-CoA => 2-Oxoglutarate + Coenzyme A + Nicotinamide adenine dinucleotide  (cytosol)
   Genes: 457401.3.peg.1788 and 457401.3.peg.1789

12. alcohol dehydrogenase (glycerol), EC 1.1.1.21, 1.1.1.72
   D-Glyceraldehyde + proton + Nicotinamide adenine dinucleotide - reduced <=> Glycerol + Nicotinamide adenine dinucleotide  (cytosol)
   Genes: 457401.3.peg.2341 or 457401.3.peg.3921 or 457401.3.peg.4102 or 457401.3.peg.561 or 457401.3.peg.808

13. Lactaldehyde Dehydrogenase, EC 1.2.1.22
   Water + (S)-lactaldehyde + Nicotinamide adenine dinucleotide => 2 proton + (S)-lactate + Nicotinamide adenine dinucleotide - reduced  (cytosol)
   Genes: 457401.3.peg.4103 or 457401.3.peg.629

14. L-Lactate dehydrogenase, irreversible
   2 Ferricytochrome c + (S)-lactate => 2 Ferrocytochrome C + 2 proton + pyruvate  (cytosol)
   Genes: 457401.3.peg.4086

15. L-Lactate dehydrogenase (ubiquinone), EC 1.1.2.3
   (S)-lactate + Ubiquinone-8 => pyruvate + Ubiquinol-8  (cytosol)
   Genes: 457401.3.peg.4086

16. L-Lactate dehydrogenase (menaquinone), EC 1.1.2.3
   (S)-lactate + Menaquinone 8 => Menaquinol 8 + pyruvate  (cytosol)
   Genes: 457401.3.peg.4086

17. Malic Enzyme (NADP), EC 1.1.1.40
   (S)-malate(2-) + Nicotinamide adenine dinucleotide phosphate => carbon dioxide + Nicotinamide adenine dinucleotide phosphate - reduced + pyruvate  (cytosol)
   Genes: 457401.3.peg.939

18. phosphoenolpyruvate carboxylase, reversible
   proton + Oxaloacetate + hydrogenphosphate <=> carbon dioxide + Water + Phosphoenolpyruvate  (cytosol)
   Genes: 457401.3.peg.4437

19. Dihydroxyacetone phosphotransferase, EC 2.7.1.121
   glycerone + Phosphoenolpyruvate => Dihydroxyacetone phosphate + pyruvate  (cytosol)
   Genes: 457401.3.peg.1009 and 457401.3.peg.1010 and 457401.3.peg.1011

20. Methylglyoxal Synthase, EC 4.2.3.3
   Dihydroxyacetone phosphate => methylglyoxal + hydrogenphosphate  (cytosol)
   Genes: 457401.3.peg.1231

21. Lactoylglutathione Lyase, EC 4.4.1.5
   Reduced glutathione + methylglyoxal => (R)-S-lactoylglutathionate(1-)  (cytosol)
   Genes: 457401.3.peg.410

22. Hydroxyacylglutathione Hydrolase, EC 3.1.2.6
   Water + (R)-S-lactoylglutathionate(1-) => Reduced glutathione + proton + (R)-lactate  (cytosol)
   Genes: 457401.3.peg.2456

23. D-Lactate dehydrogenase irreversible
   2 Ferricytochrome c + (R)-lactate => 2 Ferrocytochrome C + 2 proton + pyruvate  (cytosol)
   Genes: 457401.3.peg.2021 or 457401.3.peg.657

24. D-lactate dehydrogenase
   (R)-lactate + Ubiquinone-8 => pyruvate + Ubiquinol-8  (cytosol)
   Genes: 457401.3.peg.2021 or 457401.3.peg.657

Subsystem: Pyruvate metabolism